Pathway: Ether lipid metabolism - Achromobacter xylosoxidans NCTC10807
KEGG pathway axx00565
Organism: Achromobacter xylosoxidans NCTC10807 (Prokaryotes > Bacteria > Betaproteobacteria > Achromobacter)
Genes are placed on KEGG's reference pathway by orthology. The organism may not use every step.
Class: Metabolism > Lipid metabolism

[Reactions]
* O-1-Alk-1-enyl-2-acyl-sn-glycero-3-phosphoethanolamine => 1-Alkenyl-2-acylglycerol. O-1-Alk-1-enyl-2-acyl-sn-glycero-3-phosphoethanolamine + H2O <=> 1-Alkenyl-2-acylglycerol + Ethanolamine phosphate (R07381, EC 3.1.4.3). Catalysed by phospholipase C: plcN_3 (ERS451415_02376), plcN_2 (ERS451415_01888), plcN_1 (ERS451415_01415), plcN_4 (ERS451415_05203).
* Acylglycerone phosphate => O-Alkylglycerone phosphate. Acylglycerone phosphate + Long-chain alcohol <=> O-Alkylglycerone phosphate + Long-chain acid anion (R04311, EC 2.5.1.26). Catalysed by alkyldihydroxyacetonephosphate synthase: ERS451415_03772.
